One subsystem of Shewanella_baltica_A7_bc53_testmultiplegenomes (TheMEMOLab/SalmonMicrobialGenomeAtlas_SMGA), a genome-scale metabolic model of Shewanella baltica: 17 reactions and 20 genes.

1. aconitase (half-reaction A, Citrate hydro-lyase), EC 4.2.1.3
   Citrate <-> cis-Aconitate + H2O  (cytosol)
   Genes: Shewanella_baltica_A7_bc53__testmultiplegenomes.RAST.CDS.4391

2. aconitase (half-reaction B, Isocitrate hydro-lyase), EC 4.2.1.3
   cis-Aconitate + H2O <-> Isocitrate  (cytosol)
   Genes: Shewanella_baltica_A7_bc53__testmultiplegenomes.RAST.CDS.4391

3. Isocitrate lyase, EC 4.1.3.1
   Isocitrate -> glyoxylate + Succinate  (cytosol)
   Genes: Shewanella_baltica_A7_bc53__testmultiplegenomes.RAST.CDS.1429

4. succinate dehydrogenase, EC 1.3.5.1
   FAD + Succinate <-> FADH2 + Fumarate  (cytosol)
   Genes: Shewanella_baltica_A7_bc53__testmultiplegenomes.RAST.CDS.2079 or Shewanella_baltica_A7_bc53__testmultiplegenomes.RAST.CDS.2078

5. fumarate reductase
   Fumarate + Menaquinol 8 -> Menaquinone 8 + Succinate  (cytosol)
   Genes: Shewanella_baltica_A7_bc53__testmultiplegenomes.RAST.CDS.2078 and Shewanella_baltica_A7_bc53__testmultiplegenomes.RAST.CDS.2079

6. succinate dehydrogenase (irreversible)
   Ubiquinone-8 + Succinate -> Fumarate + Ubiquinol-8  (cytosol)
   Genes: (Shewanella_baltica_A7_bc53__testmultiplegenomes.RAST.CDS.4165 or Shewanella_baltica_A7_bc53__testmultiplegenomes.RAST.CDS.4424) or (Shewanella_baltica_A7_bc53__testmultiplegenomes.RAST.CDS.2079 and Shewanella_baltica_A7_bc53__testmultiplegenomes.RAST.CDS.2078) or Shewanella_baltica_A7_bc53__testmultiplegenomes.RAST.CDS.2081 or Shewanella_baltica_A7_bc53__testmultiplegenomes.RAST.CDS.2080 or (Shewanella_baltica_A7_bc53__testmultiplegenomes.RAST.CDS.4166 or Shewanella_baltica_A7_bc53__testmultiplegenomes.RAST.CDS.4423)

7. fumarate reductase, EC 1.3.99.1
   2-Demethylmenaquinol 8 + Fumarate -> 2-Demethylmenaquinone 8 + Succinate  (cytosol)
   Genes: Shewanella_baltica_A7_bc53__testmultiplegenomes.RAST.CDS.2079 and Shewanella_baltica_A7_bc53__testmultiplegenomes.RAST.CDS.2078

8. succinyl-CoA synthetase (ADP-forming), EC 6.2.1.5
   ATP + CoA + Succinate <-> ADP + phosphate + Succinyl-CoA  (cytosol)
   Genes: Shewanella_baltica_A7_bc53__testmultiplegenomes.RAST.CDS.2084 and Shewanella_baltica_A7_bc53__testmultiplegenomes.RAST.CDS.2085

9. succinyl-CoA:enzyme N6-(dihydrolipoyl)lysine S-succinyltransferase, irreversible
   dihydrolipoamide + Succinyl-CoA -> S-Succinyldihydrolipoamide + CoA  (cytosol)
   Genes: Shewanella_baltica_A7_bc53__testmultiplegenomes.RAST.CDS.2083

10. 3-Carboxy-1-hydroxypropyl-ThPP:lipoamide
   3-Carboxy-1-hydroxypropyl-ThPP + lipoamide <-> S-Succinyldihydrolipoamide + Thiamine diphosphate  (cytosol)
   Genes: Shewanella_baltica_A7_bc53__testmultiplegenomes.RAST.CDS.2082

11. 2-oxoglutarate dehydrogenase
   2-Oxoglutarate + H+ + Thiamine diphosphate -> 3-Carboxy-1-hydroxypropyl-ThPP + CO2  (cytosol)
   Genes: Shewanella_baltica_A7_bc53__testmultiplegenomes.RAST.CDS.2082

12. Fumarase, EC 4.2.1.2
   Fumarate + H2O <-> L-malate  (cytosol)
   Genes: Shewanella_baltica_A7_bc53__testmultiplegenomes.RAST.CDS.4272 or Shewanella_baltica_A7_bc53__testmultiplegenomes.RAST.CDS.2778

13. Malate Dehydrogenase, EC 1.1.1.299, 1.1.1.37
   L-malate + NAD+ <-> H+ + NADH + Oxaloacetate  (cytosol)
   Genes: Shewanella_baltica_A7_bc53__testmultiplegenomes.RAST.CDS.730

14. Oxaloacetate synthase, reversible
   Citrate + CoA + H+ <-> Acetyl-CoA + H2O + Oxaloacetate  (cytosol)
   Genes: Shewanella_baltica_A7_bc53__testmultiplegenomes.RAST.CDS.2077

15. phosphoenolpyruvate carboxykinase, EC 4.1.1.49
   ATP + Oxaloacetate -> ADP + CO2 + Phosphoenolpyruvate  (cytosol)
   Genes: Shewanella_baltica_A7_bc53__testmultiplegenomes.RAST.CDS.164

16. malic enzyme (NAD), EC 1.1.1.38, 1.1.1.39
   L-malate + NAD+ -> CO2 + NADH + Pyruvate  (cytosol)
   Genes: Shewanella_baltica_A7_bc53__testmultiplegenomes.RAST.CDS.795

17. succinate dehyrdogenase
   FADH2 + Ubiquinone-8 <-> FAD + Ubiquinol-8  (cytosol)
   Genes: Shewanella_baltica_A7_bc53__testmultiplegenomes.RAST.CDS.2078 or Shewanella_baltica_A7_bc53__testmultiplegenomes.RAST.CDS.2079

Subsystem: Citric acid cycle